Aminobenzoate degradation - Microbacterium sp. BH-3-3-3
KEGG pathway mih00627
Organism: Microbacterium sp. BH-3-3-3 (Prokaryotes > Bacteria > Actinomycetota > Microbacterium)
Derived from the reference map by orthology, which does not show that the pathway is active here.
Class: Metabolism > Xenobiotics biodegradation and metabolism

[Reactions]
* Benzoyl phosphate => Benzoate. Benzoyl phosphate + H2O <=> Benzoate + Orthophosphate (R01421, EC 3.6.1.7). Catalysed by acylphosphatase: BJP65_12935.
* Vanillate => 3,4-Dihydroxybenzoate. Vanillate + Oxygen + NADH + H+ <=> 3,4-Dihydroxybenzoate + NAD+ + H2O + Formaldehyde (R05274, EC 1.14.13.82). Catalysed by vanillate monooxygenase: BJP65_08820; vanillate monooxygenase ferredoxin subunit: BJP65_08815.
* Phenol => Catechol. Phenol + Oxygen + NADPH + H+ <=> Catechol + NADP+ + H2O (R00815, EC 1.14.13.7). Catalysed by phenol 2-monooxygenase (NADPH): BJP65_05065.
* Crotonoyl-CoA => (S)-3-Hydroxybutanoyl-CoA. (S)-3-Hydroxybutanoyl-CoA <=> Crotonoyl-CoA + H2O (R03026, EC 4.2.1.17). Catalysed by enoyl-CoA hydratase: BJP65_10640.
* Benzamide => Benzoate. Benzamide + H2O <=> Benzoate + Ammonia (R05590, EC 3.5.1.4). Catalysed by amidase: BJP65_06940, BJP65_04040, BJP65_08795, BJP65_08765, BJP65_07825.
